adeninyl adenosylcobamide biosynthesis from adenosylcobinamide-GDP in an organism or community that the file does not name
Subsystem of UTI89 (AuReMe/MeneVal), a genome-scale metabolic model of an organism or community that the file does not name. It holds 3 reactions and 5 genes.

1. CobT, subunit of dimethylbenzimidazole phosphoribosyltransferase
   β-nicotinate D-ribonucleotide + adenine → nicotinate + adenine ribotide phosphate + H+  (cytosol)
   Genes: (UTI89_C2229) or (UTI89_C1249) or (UTI89_C1248)

2. cobalamin 5'-phosphate synthase / cobalamin synthase
   adenosylcobinamide-GDP + adenine ribotide phosphate → Coα-[α-(adenin-9-yl)]-Coβ-adenosylcobamide 5'-phosphate + GMP + H+  (cytosol)
   Genes: UTI89_C2230

3. alpha-ribazole-5'-phosphate phosphatase
   Coα-[α-(adenin-9-yl)]-Coβ-adenosylcobamide 5'-phosphate + H2O → Coα-[α-(adenin-7-yl)]-Coβ-adenosylcobamide + phosphate  (cytosol)
   Genes: UTI89_C0641